One subsystem of 47886.11 (emmamglass/ProbioticsAndWomensHealth), a genome-scale metabolic model of Pseudomonas luteola: 3 reactions and 5 genes.
The model file names no subsystems; reactions are grouped by the subsystem or pathway that their identifiers have in BiGG, VMH, KEGG or MetaCyc, so a group may be only a fragment of its pathway.
The model names genes by KEGG entries, such as plul:FOB45_20290. These are probably homologs, not this organism's own genes.

reaction | equation | compartment | EC | gene rule | PMID
3-Hydroxybutanoate:Nad+ Oxidoreductase, Glyoxysome | (R)-3-Hydroxybutanoate + NAD <=> NADH + H+ + Acetoacetate | cytosol | 1.1.1.30 | plul:FOB45_20290 or fha:CDV26_10570 | -
Succinyl-Coa:Acetoacetate Coa-Transferase | Acetoacetate + Succinyl-CoA <=> Acetoacetyl-CoA + Succinate | cytosol | 2.8.3.5 | plul:FOB45_20280 or plul:FOB45_20285 | -
Hydroxymethylglutaryl Coenzyme A Lyase | HMG-CoA => Acetyl-CoA + Acetoacetate | cytosol | 4.1.3.4 | plul:FOB45_15390 | -

Subsystem: Synthesis and degradation of ketone bodies